A KEGG organism pathway
Organism: Salmonella enterica subsp. enterica serovar Enteritidis EC20090531 (Prokaryotes > Bacteria > Enterobacteria > Salmonella)
Genes are placed on KEGG's reference pathway by orthology. The organism may not use every step.

Reactions
* sn-Glycerol 3-phosphate <=> Glycerone phosphate. sn-Glycerol 3-phosphate + NAD+ <=> Glycerone phosphate + NADH + H+ (R00842, EC 1.1.1.94). Catalysed by glycerol-3-phosphate dehydrogenase (NAD(P)+): AU40_20260.
* sn-Glycerol 3-phosphate <=> Glycerone phosphate. sn-Glycerol 3-phosphate + NADP+ <=> Glycerone phosphate + NADPH + H+ (R00844, EC 1.1.1.94). Catalysed by glycerol-3-phosphate dehydrogenase (NAD(P)+): AU40_20260.
* sn-Glycerol 3-phosphate <=> Glycerone phosphate. sn-Glycerol 3-phosphate + FAD <=> Glycerone phosphate + FADH2 (R00848, EC 1.1.5.3). Catalysed by glycerol-3-phosphate dehydrogenase: glpA (AU40_12840), glpD (AU40_19260); glycerol-3-phosphate dehydrogenase subunit B: AU40_12845; glycerol-3-phosphate dehydrogenase subunit C: glpC (AU40_12850).

Name of this pathway: Glycerophospholipid metabolism - Salmonella enterica subsp. enterica serovar Enteritidis EC20090531
KEGG pathway senq00564
Class: Metabolism > Lipid metabolism

Modules complete in this genome
* Phosphatidylethanolamine (PE) biosynthesis, PA => PS => PE (M00093)
